One subsystem of GCF_001422545 (apachecolab/GEM-Generation-Pipeline), a genome-scale metabolic model of an organism or community that the file does not name: 21 reactions and 19 genes.
The model file names no subsystems; reactions are grouped by the subsystem or pathway that their identifiers have in BiGG, VMH, KEGG or MetaCyc, so a group may be only a fragment of its pathway.

reaction | equation | compartment | EC | gene rule | PMID
Homoserine O trans acetylase | Acetyl-CoA + L-Homoserine -> O Acetyl L homoserine + CoA | cytosol | 2.3.1.31 | WP_056849076.1 or WP_056850812.1 | -
O acetylhomoserine  thiol  lyase | O Acetyl L homoserine + Methanethiol -> Acetate + H+ + L-Methionine | cytosol | 2.5.1.49 | WP_056849075.1 | -
Metb1 (rev) | O Acetyl L homoserine + L-Cysteine <-> Acetate + L-Cystathionine + H+ | cytosol | 2.5.1.48 | WP_056850000.1 | -
Cystathionine g lyase | L-Cystathionine + H2O -> 2-Oxobutanoate + L-Cysteine + Ammonium | cytosol | 4.4.1.1 | WP_056850000.1 | -
O-succinylhomoserine lyase (L-cysteine) | L-Cysteine + O-Succinyl-L-homoserine -> L-Cystathionine + H+ + Succinate | cytosol | 2.5.1.48 | WP_056850000.1 | -
Cystathionine b-lyase | L-Cystathionine + H2O -> L-Homocysteine + Ammonium + Pyruvate | cytosol | 4.4.1.8 | WP_056850000.1 | -
Adenosylhomocysteinase | S-Adenosyl-L-homocysteine + H2O <-> Adenosine + L-Homocysteine | cytosol | 3.3.1.1 | WP_056848511.1 | -
Cystathionine beta synthase | L-Homocysteine + L-Serine -> L-Cystathionine + H2O | cytosol | 4.2.1.22 | WP_056849726.1 | -
Homocysteine S-methyltransferase | S-Adenosyl-L-methionine + L-Homocysteine -> S-Adenosyl-L-homocysteine + H+ + L-Methionine | cytosol | 2.1.1.10 | WP_056851698.1 | -
Methionine adenosyltransferase | ATP + H2O + L-Methionine -> S-Adenosyl-L-methionine + Phosphate + Diphosphate | cytosol | 2.5.1.6 | WP_056850759.1 | -
Methionine g lyase | H2O + L-Methionine -> 2-Oxobutanoate + Methanethiol + Ammonium | cytosol | 4.4.1.11 | WP_056850000.1 | -
Methionine oxidation (spontaneous) | Hydrogen peroxide + L-Methionine -> H2O + L-Methionine Sulfoxide | cytosol | - | none (spontaneous) | -
L-methionine-S-oxide reductase | L-Methionine Sulfoxide + Reduced thioredoxin -> H2O + L-Methionine + Oxidized thioredoxin | cytosol | 1.8.4.13, 1.8.4.14 | WP_056848477.1 or WP_056849959.1 or WP_056851389.1 or WP_082454994.1 or WP_162237745.1 or WP_235527319.1 or (WP_056849022.1 and WP_056851389.1) or (WP_056849022.1 and WP_082454994.1) or (WP_056849022.1 and WP_162237745.1) | -
Methionine oxidation 2 (spontaneous) | Hydrogen peroxide + L-Methionine -> H2O + L-methionine-R-sulfoxide | cytosol | - | none (spontaneous) | -
L-methionine-R-sulfoxide reductase | L-methionine-R-sulfoxide + Reduced thioredoxin -> H2O + L-Methionine + Oxidized thioredoxin | cytosol | 1.8.4.14 | WP_056849022.1 or WP_056851389.1 or WP_082454994.1 or WP_162237745.1 or WP_200926317.1 or WP_235527319.1 or (WP_056849022.1 and WP_056851389.1) or (WP_056849022.1 and WP_082454994.1) or (WP_056849022.1 and WP_162237745.1) | -
MS_1 | L-Homocysteine + 5 Methyltetrahydropteroyltri L glutamate C25H36N8O12 <-> Tetrahydropteroyltri L glutamate C24H34N8O12 + L-Methionine | cytosol | - | WP_056851165.1 | -
Methionine synthase | 5-Methyltetrahydrofolate + L-Homocysteine -> H+ + L-Methionine + 5,6,7,8-Tetrahydrofolate | cytosol | 2.1.1.13 | WP_056851034.1 | -
O succinylhomoserine lyase  H2S | Hydrogen sulfide + O-Succinyl-L-homoserine <-> L-Homocysteine + Succinate + H+ | cytosol | 2.5.1.-, 2.5.1.48 | WP_056851275.1 | -
O-succinylhomoserine lyase (H2S) | Hydrogen sulfide + O-Succinyl-L-homoserine <-> H+ + L-Homocysteine + Succinate | cytosol | 2.5.1.-, 2.5.1.48 | WP_056850000.1 | -
O acetylhomoserine  thiol  lyase | O Acetyl L homoserine + Hydrogen sulfide -> Acetate + H+ + L-Homocysteine | cytosol | 2.5.1.49 | WP_056849075.1 or WP_056850000.1 or WP_056851275.1 | -
O succinylhomoserine lyase  elimination   reversible | H2O + O-Succinyl-L-homoserine -> 2-Oxobutanoate + H+ + Ammonium + Succinate | cytosol | 2.5.1.48, 4.2.99.9 | WP_056850000.1 | -

Subsystem: Methionine Metabolism